Caprolactam degradation in Thermoanaerobacter wiegelii Rt8.B1
Subsystem of Path2Models BMID000000141613, a genome-scale metabolic model of Thermoanaerobacter wiegelii Rt8.B1. It holds 1 reaction and 1 gene.
The model assigns no subsystems; reactions are grouped by the KEGG pathway of their KEGG reaction, so a group may be only a fragment of its pathway. Arrows are two-way because the pipeline did not curate directions.

1. (S)-3-hydroxyacyl-CoA:NAD+ oxidoreductase, EC 1.1.1.157, 1.1.1.35
   H(+) + NADH(2-) + 3-oxoadipyl-CoA(5-) ⇌ 3-hydroxyadipyl-CoA + NAD(+)  (intracellular)
   Genes: Thewi_0620